reducedModel-iJO-EX_xyl-D(e)-aerobic (zakandrewking/optSwap), a genome-scale metabolic model of Escherichia coli str. K-12 substr. MG1655: subsystems with one or two reactions

Nitrogen Metabolism
- Allantoin + H2O → Allantoate + H+ in the cytosol. allantoinase (EC 3.5.2.5), encoded by allB [b0512].
- 2 H+ + H2O + (-)-Ureidoglycolate → CO2 + Glyoxylate + 2 Ammonium in the cytosol. Ureidoglycolate hydrolase (EC 3.5.1.116, 3.5.3.19), encoded by allA [b0505].